# Metabolic pathways - Echinicola vietnamensis (part 2 of 7)
KEGG pathway evi01100
Organism: Echinicola vietnamensis (Prokaryotes > Bacteria > Bacteroidota > Echinicola)
The steps and any description are KEGG's general ones. This genome's genes are matched to them by orthology.

[Histidine biosynthesis, PRPP => histidine (module M00026, complete in this genome)]
5) N-(5'-Phospho-D-1'-ribulosylformimino)-5-amino-1-(5''-phospho-D-ribosyl)-4-imidazolecarboxamide <=> D-erythro-1-(Imidazol-4-yl)glycerol 3-phosphate. N-(5'-Phospho-D-1'-ribulosylformimino)-5-amino-1-(5''-phospho-D-ribosyl)-4-imidazolecarboxamide + L-Glutamine <=> D-erythro-1-(Imidazol-4-yl)glycerol 3-phosphate + 1-(5'-Phosphoribosyl)-5-amino-4-imidazolecarboxamide + L-Glutamate (R04558, EC 4.3.2.10). Catalysed by imidazole glycerol-phosphate synthase subunit HisF: Echvi_2516; imidazole glycerol-phosphate synthase subunit HisH: Echvi_2514.
6) D-erythro-1-(Imidazol-4-yl)glycerol 3-phosphate <=> 3-(Imidazol-4-yl)-2-oxopropyl phosphate. D-erythro-1-(Imidazol-4-yl)glycerol 3-phosphate <=> 3-(Imidazol-4-yl)-2-oxopropyl phosphate + H2O (R03457, EC 4.2.1.19). Catalysed by imidazoleglycerol-phosphate dehydratase / histidinol-phosphatase: Echvi_2457.
7) 3-(Imidazol-4-yl)-2-oxopropyl phosphate <=> L-Histidinol phosphate. L-Histidinol phosphate + 2-Oxoglutarate <=> 3-(Imidazol-4-yl)-2-oxopropyl phosphate + L-Glutamate (R03243, EC 2.6.1.9). Catalysed by histidinol-phosphate aminotransferase: Echvi_2458, Echvi_2857.
8) L-Histidinol phosphate <=> L-Histidinol. L-Histidinol phosphate + H2O <=> L-Histidinol + Orthophosphate (R03013, EC 3.1.3.15). Catalysed by imidazoleglycerol-phosphate dehydratase / histidinol-phosphatase: Echvi_2457.
9) L-Histidinol <=> L-Histidinal. L-Histidinol + NAD+ <=> L-Histidinal + NADH + H+ (R03012, EC 1.1.1.23). Catalysed by histidinol dehydrogenase: Echvi_2459.
10) L-Histidinal <=> L-Histidine. L-Histidinal + H2O + NAD+ <=> L-Histidine + NADH + H+ (R01163, EC 1.1.1.23). Catalysed by histidinol dehydrogenase: Echvi_2459.

[Gluconeogenesis, oxaloacetate => fructose-6P (module M00003, complete in this genome)]
1) Oxaloacetate <=> Phosphoenolpyruvate. ATP + Oxaloacetate <=> ADP + Phosphoenolpyruvate + CO2 (R00341, EC 4.1.1.49). Catalysed by phosphoenolpyruvate carboxykinase (ATP): Echvi_2957.
2) Phosphoenolpyruvate <=> 2-Phospho-D-glycerate. Reaction R00658 (Echvi_0225), as in step 9 of module M00001.
3) 2-Phospho-D-glycerate <=> 3-Phospho-D-glycerate. Reaction R01518 (Echvi_0844), as in step 8 of module M00001.
4) 3-Phospho-D-glycerate <=> 3-Phospho-D-glyceroyl phosphate. Reaction R01512 (Echvi_0337), as in step 7 of module M00001.
5) 3-Phospho-D-glyceroyl phosphate <=> D-Glyceraldehyde 3-phosphate. Reaction R01061 (Echvi_2946, Echvi_3029, Echvi_3157), as in step 6 of module M00001. Alternatively: Reaction R01063 (Echvi_3157), as in step 6 of module M00001.
6) D-Glyceraldehyde 3-phosphate <=> Glycerone phosphate. Reaction R01015 (Echvi_1196), as in step 5 of module M00001.
7) Glycerone phosphate + D-Glyceraldehyde 3-phosphate <=> D-Fructose 1,6-bisphosphate. Reaction R01068 (Echvi_2849, Echvi_3158), as in step 4 of module M00001.
8) D-Fructose 1,6-bisphosphate <=> D-Fructose 6-phosphate. D-Fructose 1,6-bisphosphate + H2O <=> D-Fructose 6-phosphate + Orthophosphate (R00762, EC 3.1.3.11). Catalysed by fructose-1,6-bisphosphatase I: Echvi_1826.

[Lysine biosynthesis, DAP aminotransferase pathway, aspartate => lysine (module M00527, complete in this genome)]
1) L-Aspartate <=> 4-Phospho-L-aspartate. ATP + L-Aspartate <=> ADP + 4-Phospho-L-aspartate (R00480, EC 2.7.2.4). Catalysed by aspartate kinase: Echvi_1218, Echvi_1827; bifunctional aspartokinase / homoserine dehydrogenase 1: Echvi_2000.
2) 4-Phospho-L-aspartate <=> L-Aspartate 4-semialdehyde. L-Aspartate 4-semialdehyde + Orthophosphate + NADP+ <=> 4-Phospho-L-aspartate + NADPH + H+ (R02291, EC 1.2.1.11). Catalysed by aspartate-semialdehyde dehydrogenase: Echvi_0713.
3) L-Aspartate 4-semialdehyde <=> (2S,4S)-4-Hydroxy-2,3,4,5-tetrahydrodipicolinate. L-Aspartate 4-semialdehyde + Pyruvate <=> (2S,4S)-4-Hydroxy-2,3,4,5-tetrahydrodipicolinate + H2O (R10147, EC 4.3.3.7). Catalysed by 4-hydroxy-tetrahydrodipicolinate synthase: Echvi_0926, Echvi_3959.
4) (2S,4S)-4-Hydroxy-2,3,4,5-tetrahydrodipicolinate <=> 2,3,4,5-Tetrahydrodipicolinate. 2,3,4,5-Tetrahydrodipicolinate + NAD+ + H2O <=> (2S,4S)-4-Hydroxy-2,3,4,5-tetrahydrodipicolinate + NADH + H+ (R04198, EC 1.17.1.8). Catalysed by 4-hydroxy-tetrahydrodipicolinate reductase: Echvi_2395. Alternatively: 2,3,4,5-Tetrahydrodipicolinate + NADP+ + H2O <=> (2S,4S)-4-Hydroxy-2,3,4,5-tetrahydrodipicolinate + NADPH + H+ (R04199, EC 1.17.1.8). Catalysed by 4-hydroxy-tetrahydrodipicolinate reductase: Echvi_2395.
5) 2,3,4,5-Tetrahydrodipicolinate <=> LL-2,6-Diaminoheptanedioate. LL-2,6-Diaminoheptanedioate + 2-Oxoglutarate <=> 2,3,4,5-Tetrahydrodipicolinate + L-Glutamate + H2O (R07613, EC 2.6.1.83). Catalysed by LL-diaminopimelate aminotransferase: Echvi_0124.
6) LL-2,6-Diaminoheptanedioate <=> meso-2,6-Diaminoheptanedioate (R02735, EC 5.1.1.7). Catalysed by diaminopimelate epimerase: Echvi_1430.
7) meso-2,6-Diaminoheptanedioate <=> L-Lysine. meso-2,6-Diaminoheptanedioate <=> L-Lysine + CO2 (R00451, EC 4.1.1.20). Catalysed by diaminopimelate decarboxylase: Echvi_1295.

[Deoxyribonucleotide biosynthesis, ADP/GDP/CDP/UDP => dATP/dGTP/dCTP/dUTP (module M00053, complete in this genome)]
1) ADP <=> dADP. dADP + Thioredoxin disulfide + H2O <=> Thioredoxin + ADP (R02017, EC 1.17.4.1). Catalysed by ribonucleoside-diphosphate reductase alpha chain: Echvi_1773; ribonucleoside-diphosphate reductase beta chain: Echvi_1774.
2) dADP <=> dATP. ATP + dADP <=> ADP + dATP (R01137, EC 2.7.4.6). Catalysed by nucleoside-diphosphate kinase: Echvi_0995.
3) New starting compound: GDP <=> dGDP. dGDP + Thioredoxin disulfide + H2O <=> GDP + Thioredoxin (R02019, EC 1.17.4.1). Catalysed by ribonucleoside-diphosphate reductase alpha chain: Echvi_1773; ribonucleoside-diphosphate reductase beta chain: Echvi_1774.
4) dGDP <=> dGTP. ATP + dGDP <=> ADP + dGTP (R01857, EC 2.7.4.6). Catalysed by nucleoside-diphosphate kinase: Echvi_0995.
5) New starting compound: CDP <=> dCDP. dCDP + Thioredoxin disulfide + H2O <=> Thioredoxin + CDP (R02024, EC 1.17.4.1). Catalysed by ribonucleoside-diphosphate reductase alpha chain: Echvi_1773; ribonucleoside-diphosphate reductase beta chain: Echvi_1774.
6) dCDP <=> dCTP. ATP + dCDP <=> ADP + dCTP (R02326, EC 2.7.4.6). Catalysed by nucleoside-diphosphate kinase: Echvi_0995.
7) New starting compound: UDP <=> dUDP. dUDP + Thioredoxin disulfide + H2O <=> Thioredoxin + UDP (R02018, EC 1.17.4.1). Catalysed by ribonucleoside-diphosphate reductase alpha chain: Echvi_1773; ribonucleoside-diphosphate reductase beta chain: Echvi_1774.
8) dUDP <=> dUTP. ATP + dUDP <=> ADP + dUTP (R02331, EC 2.7.4.6). Catalysed by nucleoside-diphosphate kinase: Echvi_0995.

[Tryptophan biosynthesis, chorismate => tryptophan (module M00023, complete in this genome)]
1) Chorismate <=> Anthranilate. Chorismate + Ammonia <=> Anthranilate + Pyruvate + H2O (R00985, EC 4.1.3.27). Catalysed by anthranilate synthase component I: Echvi_2504; anthranilate synthase component II: Echvi_2506. Alternatively: Chorismate + L-Glutamine <=> Anthranilate + Pyruvate + L-Glutamate (R00986, EC 4.1.3.27). Catalysed by anthranilate synthase component I: Echvi_2504; anthranilate synthase component II: Echvi_2506.
2) Anthranilate <=> N-(5-Phospho-D-ribosyl)anthranilate. N-(5-Phospho-D-ribosyl)anthranilate + Diphosphate <=> Anthranilate + 5-Phospho-alpha-D-ribose 1-diphosphate (R01073, EC 2.4.2.18). Catalysed by anthranilate phosphoribosyltransferase: Echvi_2507.
3) N-(5-Phospho-D-ribosyl)anthranilate <=> 1-(2-Carboxyphenylamino)-1-deoxy-D-ribulose 5-phosphate (R03509, EC 5.3.1.24). Catalysed by phosphoribosylanthranilate isomerase: Echvi_2509.
4) 1-(2-Carboxyphenylamino)-1-deoxy-D-ribulose 5-phosphate <=> Indoleglycerol phosphate. 1-(2-Carboxyphenylamino)-1-deoxy-D-ribulose 5-phosphate <=> Indoleglycerol phosphate + CO2 + H2O (R03508, EC 4.1.1.48). Catalysed by indole-3-glycerol phosphate synthase: Echvi_2508.
5) Indoleglycerol phosphate <=> L-Tryptophan. L-Serine + Indoleglycerol phosphate <=> L-Tryptophan + D-Glyceraldehyde 3-phosphate + H2O (R02722, EC 4.2.1.20). Catalysed by tryptophan synthase alpha chain: Echvi_2511; tryptophan synthase beta chain: Echvi_2510.

[Threonine biosynthesis, aspartate => homoserine => threonine (module M00018, complete in this genome)]
1) L-Aspartate <=> 4-Phospho-L-aspartate. Reaction R00480 (Echvi_1218, Echvi_1827, Echvi_2000), as in step 1 of module M00527.
2) 4-Phospho-L-aspartate <=> L-Aspartate 4-semialdehyde. Reaction R02291 (Echvi_0713), as in step 2 of module M00527.
3) L-Aspartate 4-semialdehyde <=> L-Homoserine. L-Homoserine + NAD+ <=> L-Aspartate 4-semialdehyde + NADH + H+ (R01773, EC 1.1.1.3). Catalysed by homoserine dehydrogenase: Echvi_3284; bifunctional aspartokinase / homoserine dehydrogenase 1: Echvi_2000. Alternatively: L-Homoserine + NADP+ <=> L-Aspartate 4-semialdehyde + NADPH + H+ (R01775, EC 1.1.1.3). Catalysed by homoserine dehydrogenase: Echvi_3284; bifunctional aspartokinase / homoserine dehydrogenase 1: Echvi_2000.
4) L-Homoserine <=> O-Phospho-L-homoserine. ATP + L-Homoserine <=> ADP + O-Phospho-L-homoserine (R01771, EC 2.7.1.39). Catalysed by homoserine kinase: Echvi_2001.
5) O-Phospho-L-homoserine <=> L-Threonine. O-Phospho-L-homoserine + H2O <=> L-Threonine + Orthophosphate (R01466, EC 4.2.3.1). Catalysed by threonine synthase: Echvi_2002.

[Lycopene biosynthesis, geranylgeranyl-PP => lycopene (module M00097, complete in this genome)]
1) Geranylgeranyl diphosphate <=> Prephytoene diphosphate. 2 Geranylgeranyl diphosphate <=> Diphosphate + Prephytoene diphosphate (R02065, EC 2.5.1.32). Catalysed by 15-cis-phytoene synthase: Echvi_1478.
2) Prephytoene diphosphate <=> 15-cis-Phytoene. Prephytoene diphosphate <=> Diphosphate + 15-cis-Phytoene (R04218, EC 2.5.1.32). Catalysed by 15-cis-phytoene synthase: Echvi_1478.
3) 15-cis-Phytoene <=> 15,9'-dicis-Phytofluene. Reaction R09653. No gene is listed for this step.
4) 15,9'-dicis-Phytofluene <=> 9,15,9'-tricis-zeta-Carotene. Reaction R09654. No gene is listed for this step.
5) 9,15,9'-tricis-zeta-Carotene <=> 9,9'-dicis-zeta-Carotene. Reaction R09655. No gene is listed for this step.
6) 9,9'-dicis-zeta-Carotene <=> 7,9,9'-tricis-Neurosporene. Reaction R09656. No gene is listed for this step.
7) 7,9,9'-tricis-Neurosporene <=> 7,9,7',9'-tetracis-Lycopene. Reaction R09658. No gene is listed for this step.
8) 7,9,7',9'-tetracis-Lycopene <=> Lycopene. Reaction R07512. No gene is listed for this step.
9) From the product of step 2: 15-cis-Phytoene <=> all-trans-Phytofluene. 15-cis-Phytoene + Acceptor <=> all-trans-Phytofluene + Reduced acceptor (R09692, EC 1.3.99.28, 1.3.99.29, 1.3.99.31). Catalysed by phytoene desaturase: Echvi_1477.
10) all-trans-Phytofluene <=> all-trans-zeta-Carotene. all-trans-Phytofluene + Acceptor <=> all-trans-zeta-Carotene + Reduced acceptor (R04787, EC 1.3.99.28, 1.3.99.29, 1.3.99.31). Catalysed by phytoene desaturase: Echvi_1477.
11) all-trans-zeta-Carotene <=> all-trans-Neurosporene. all-trans-zeta-Carotene + Reduced acceptor + Oxygen <=> all-trans-Neurosporene + 2 H2O + Acceptor (R04798, EC 1.3.99.26, 1.3.99.28, 1.3.99.31). Catalysed by phytoene desaturase: Echvi_1477.
12) all-trans-Neurosporene <=> Lycopene. all-trans-Neurosporene + Reduced acceptor + Oxygen <=> Lycopene + Acceptor + 2 H2O (R04800, EC 1.3.99.26, 1.3.99.31). Catalysed by phytoene desaturase: Echvi_1477.

[Guanine ribonucleotide biosynthesis, IMP => GDP,GTP (module M00050, complete in this genome)]
1) IMP <=> Xanthosine 5'-phosphate. IMP + NAD+ + H2O <=> Xanthosine 5'-phosphate + NADH + H+ (R01130, EC 1.1.1.205). Catalysed by IMP dehydrogenase: Echvi_1111.
2) Xanthosine 5'-phosphate <=> GMP. ATP + Xanthosine 5'-phosphate + Ammonia <=> AMP + Diphosphate + GMP (R01230, EC 6.3.5.2). Catalysed by GMP synthase (glutamine-hydrolysing): Echvi_0152. Alternatively: ATP + Xanthosine 5'-phosphate + L-Glutamine + H2O <=> AMP + Diphosphate + GMP + L-Glutamate (R01231, EC 6.3.5.2). Catalysed by GMP synthase (glutamine-hydrolysing): Echvi_0152.
3) GMP <=> GDP. ATP + GMP <=> ADP + GDP (R00332, EC 2.7.4.8). Catalysed by guanylate kinase: Echvi_0285.
4) GDP <=> GTP. ATP + GDP <=> ADP + GTP (R00330, EC 2.7.4.6). Catalysed by nucleoside-diphosphate kinase: Echvi_0995.

[Pyrimidine ribonucleotide biosynthesis, UMP => UDP/UTP,CDP/CTP (module M00052, complete in this genome)]
1) UMP <=> UDP. ATP + UMP <=> ADP + UDP (R00158, EC 2.7.4.22). Catalysed by uridylate kinase: Echvi_0276.
2) UDP <=> UTP. ATP + UDP <=> ADP + UTP (R00156, EC 2.7.4.6). Catalysed by nucleoside-diphosphate kinase: Echvi_0995.
3) UTP <=> CTP. ATP + UTP + Ammonia <=> ADP + Orthophosphate + CTP (R00571, EC 6.3.4.2). Catalysed by CTP synthase: Echvi_2400. Alternatively: ATP + UTP + L-Glutamine + H2O <=> ADP + Orthophosphate + CTP + L-Glutamate (R00573, EC 6.3.4.2). Catalysed by CTP synthase: Echvi_2400.
4) CTP <=> CDP. ATP + CDP <=> ADP + CTP (R00570, EC 2.7.4.6). Catalysed by nucleoside-diphosphate kinase: Echvi_0995.

[Coenzyme A biosynthesis, pantothenate => CoA (module M00120, complete in this genome)]
1) Pantothenate <=> D-4'-Phosphopantothenate. ATP + Pantothenate <=> ADP + D-4'-Phosphopantothenate (R03018, EC 2.7.1.33). Catalysed by type III pantothenate kinase: Echvi_0858, Echvi_1252.
2) D-4'-Phosphopantothenate <=> (R)-4'-Phosphopantothenoyl-L-cysteine. CTP + D-4'-Phosphopantothenate + L-Cysteine <=> CMP + Diphosphate + (R)-4'-Phosphopantothenoyl-L-cysteine (R04231, EC 6.3.2.5). Catalysed by phosphopantothenoylcysteine decarboxylase / phosphopantothenate---cysteine ligase: Echvi_2069.
3) (R)-4'-Phosphopantothenoyl-L-cysteine <=> Pantetheine 4'-phosphate. (R)-4'-Phosphopantothenoyl-L-cysteine <=> Pantetheine 4'-phosphate + CO2 (R03269, EC 4.1.1.36). Catalysed by phosphopantothenoylcysteine decarboxylase / phosphopantothenate---cysteine ligase: Echvi_2069.
4) Pantetheine 4'-phosphate <=> Dephospho-CoA. ATP + Pantetheine 4'-phosphate <=> Diphosphate + Dephospho-CoA (R03035, EC 2.7.7.3). Catalysed by pantetheine-phosphate adenylyltransferase: Echvi_2216.
5) Dephospho-CoA <=> CoA. ATP + Dephospho-CoA <=> ADP + CoA (R00130, EC 2.7.1.24). Catalysed by dephospho-CoA kinase: Echvi_1762.

[Biotin biosynthesis, pimeloyl-ACP/CoA => biotin (module M00123, complete in this genome)]
1) Pimeloyl-[acyl-carrier protein] <=> 8-Amino-7-oxononanoate. Pimeloyl-[acyl-carrier protein] + L-Alanine <=> 8-Amino-7-oxononanoate + Acyl-carrier protein + CO2 (R10124, EC 2.3.1.47). Catalysed by 8-amino-7-oxononanoate synthase: Echvi_0093, Echvi_0871.
2) New starting compound: Pimeloyl-CoA <=> 8-Amino-7-oxononanoate. Pimeloyl-CoA + L-Alanine <=> 8-Amino-7-oxononanoate + CoA + CO2 (R03210, EC 2.3.1.47). Catalysed by 8-amino-7-oxononanoate synthase: Echvi_0093, Echvi_0871.
3) 8-Amino-7-oxononanoate <=> 7,8-Diaminononanoate. S-Adenosyl-L-methionine + 8-Amino-7-oxononanoate <=> S-Adenosyl-4-methylthio-2-oxobutanoate + 7,8-Diaminononanoate (R03231, EC 2.6.1.62). Catalysed by adenosylmethionine---8-amino-7-oxononanoate aminotransferase: Echvi_2790.
4) 7,8-Diaminononanoate <=> Dethiobiotin. ATP + 7,8-Diaminononanoate + CO2 <=> ADP + Orthophosphate + Dethiobiotin (R03182, EC 6.3.3.3). Catalysed by dethiobiotin synthetase: Echvi_0094.
5) Dethiobiotin <=> Biotin. Dethiobiotin + Sulfur donor + 2 S-Adenosyl-L-methionine + 2 e- + 2 H+ <=> Biotin + 2 L-Methionine + 2 5'-Deoxyadenosine (R01078, EC 2.8.1.6). Catalysed by biotin synthase: Echvi_2566.

[Galacturonate degradation, bacteria, galacturonate => pyruvate + glyceraldehyde-3P (module M00631, complete in this genome)]
1) D-Galacturonate <=> D-Tagaturonate (R01983, EC 5.3.1.12). Catalysed by glucuronate isomerase: Echvi_3072, Echvi_3102.
2) D-Tagaturonate <=> D-Altronate. D-Altronate + NAD+ <=> D-Tagaturonate + NADH + H+ (R02555, EC 1.1.1.58). Catalysed by tagaturonate reductase: Echvi_3071.
3) D-Altronate <=> 2-Dehydro-3-deoxy-D-gluconate. D-Altronate <=> 2-Dehydro-3-deoxy-D-gluconate + H2O (R01540, EC 4.2.1.7). Catalysed by altronate hydrolase: Echvi_3632.
4) 2-Dehydro-3-deoxy-D-gluconate <=> 2-Dehydro-3-deoxy-6-phospho-D-gluconate. ATP + 2-Dehydro-3-deoxy-D-gluconate <=> ADP + 2-Dehydro-3-deoxy-6-phospho-D-gluconate (R01541, EC 2.7.1.45). Catalysed by 2-dehydro-3-deoxygluconokinase: Echvi_3631.
5) 2-Dehydro-3-deoxy-6-phospho-D-gluconate <=> Pyruvate + D-Glyceraldehyde 3-phosphate. 2-Dehydro-3-deoxy-6-phospho-D-gluconate <=> D-Glyceraldehyde 3-phosphate + Pyruvate (R05605, EC 4.1.2.14). Catalysed by 2-dehydro-3-deoxyphosphogluconate aldolase / (4S)-4-hydroxy-2-oxoglutarate aldolase: Echvi_3630, Echvi_3770.

[Methionine degradation (module M00035, complete in this genome)]
1) L-Methionine <=> S-Adenosyl-L-methionine. Orthophosphate + Diphosphate + S-Adenosyl-L-methionine <=> ATP + L-Methionine + H2O (R00177, EC 2.5.1.6). Catalysed by S-adenosylmethionine synthetase: Echvi_0694.
2) S-Adenosyl-L-methionine <=> S-Adenosyl-L-homocysteine. S-Adenosyl-L-methionine + DNA cytosine <=> S-Adenosyl-L-homocysteine + 5-Methylcytosine in DNA (R04858, EC 2.1.1.37). Catalysed by DNA (cytosine-5)-methyltransferase 1: Echvi_1984.
3) S-Adenosyl-L-homocysteine <=> L-Homocysteine. S-Adenosyl-L-homocysteine + H2O <=> Adenosine + L-Homocysteine (R00192, EC 3.13.2.1). Catalysed by adenosylhomocysteinase: Echvi_2430.
4) L-Serine + L-Homocysteine <=> L-Cystathionine. L-Serine + L-Homocysteine <=> L-Cystathionine + H2O (R01290, EC 4.2.1.22). Catalysed by cystathionine beta-synthase: Echvi_4660.

[Adenine ribonucleotide biosynthesis, IMP => ADP,ATP (module M00049, complete in this genome)]
1) IMP <=> N6-(1,2-Dicarboxyethyl)-AMP. GTP + IMP + L-Aspartate <=> GDP + Orthophosphate + N6-(1,2-Dicarboxyethyl)-AMP (R01135, EC 6.3.4.4). Catalysed by adenylosuccinate synthase: Echvi_4628.
2) N6-(1,2-Dicarboxyethyl)-AMP <=> AMP. N6-(1,2-Dicarboxyethyl)-AMP <=> Fumarate + AMP (R01083, EC 4.3.2.2). Catalysed by adenylosuccinate lyase: Echvi_0365.
3) AMP <=> ADP. ATP + AMP <=> 2 ADP (R00127, EC 2.7.4.3). Catalysed by adenylate kinase: Echvi_0593.
4) ADP <=> ATP. ATP + NDP <=> ADP + Nucleoside triphosphate (R00331, EC 2.7.4.6). Catalysed by nucleoside-diphosphate kinase: Echvi_0995.

[CMP-KDO biosynthesis, ribulose-5P => CMP-KDO (module M00063, complete in this genome)]
1) D-Ribulose 5-phosphate <=> D-Arabinose 5-phosphate. D-Arabinose 5-phosphate <=> D-Ribulose 5-phosphate (R01530, EC 5.3.1.13). Catalysed by arabinose-5-phosphate isomerase: Echvi_0165.
2) D-Arabinose 5-phosphate <=> 3-Deoxy-D-manno-octulosonate 8-phosphate. 3-Deoxy-D-manno-octulosonate 8-phosphate + Orthophosphate <=> Phosphoenolpyruvate + D-Arabinose 5-phosphate + H2O (R03254, EC 2.5.1.55). Catalysed by 2-dehydro-3-deoxyphosphooctonate aldolase (KDO 8-P synthase): Echvi_2131.
3) 3-Deoxy-D-manno-octulosonate 8-phosphate <=> 3-Deoxy-D-manno-octulosonate. 3-Deoxy-D-manno-octulosonate 8-phosphate + H2O <=> 3-Deoxy-D-manno-octulosonate + Orthophosphate (R03350, EC 3.1.3.45). Catalysed by 3-deoxy-D-manno-octulosonate 8-phosphate phosphatase (KDO 8-P phosphatase): Echvi_2130.
4) 3-Deoxy-D-manno-octulosonate <=> CMP-3-deoxy-D-manno-octulosonate. CTP + 3-Deoxy-D-manno-octulosonate <=> Diphosphate + CMP-3-deoxy-D-manno-octulosonate (R03351, EC 2.7.7.38). Catalysed by 3-deoxy-manno-octulosonate cytidylyltransferase (CMP-KDO synthetase): Echvi_3052.

[Formaldehyde assimilation, ribulose monophosphate pathway (module M00345, complete in this genome)]
1) D-Ribulose 5-phosphate + Formaldehyde <=> D-arabino-Hex-3-ulose 6-phosphate (R05338, EC 4.1.2.43). Catalysed by 3-hexulose-6-phosphate synthase: Echvi_3532.
2) D-arabino-Hex-3-ulose 6-phosphate <=> D-Fructose 6-phosphate (R05339, EC 5.3.1.27). Catalysed by 6-phospho-3-hexuloisomerase: Echvi_3533.
3) D-Fructose 6-phosphate <=> D-Fructose 1,6-bisphosphate. Reaction R00756 (Echvi_2325, Echvi_2380, Echvi_3160), as in step 3 of module M00001.
4) D-Fructose 1,6-bisphosphate <=> D-Glyceraldehyde 3-phosphate. Reaction R01068 (Echvi_2849, Echvi_3158), as in step 4 of module M00001.

[Isoleucine biosynthesis, pyruvate => 2-oxobutanoate (module M00535, complete in this genome)]
1) Pyruvate <=> (R)-2-Methylmalate. Acetyl-CoA + Pyruvate + H2O <=> (R)-2-Methylmalate + CoA (R07399, EC 2.3.3.21). Catalysed by (R)-citramalate synthase: Echvi_2061.
2) (R)-2-Methylmalate <=> 2-Methylmaleate. (R)-2-Methylmalate <=> 2-Methylmaleate + H2O (R03896, EC 4.2.1.35). Catalysed by 3-isopropylmalate/(R)-2-methylmalate dehydratase large subunit: Echvi_2059; 3-isopropylmalate/(R)-2-methylmalate dehydratase small subunit: Echvi_2060.
3) 2-Methylmaleate <=> D-erythro-3-Methylmalate. 2-Methylmaleate + H2O <=> D-erythro-3-Methylmalate (R03898, EC 4.2.1.35). Catalysed by 3-isopropylmalate/(R)-2-methylmalate dehydratase large subunit: Echvi_2059; 3-isopropylmalate/(R)-2-methylmalate dehydratase small subunit: Echvi_2060.
4) D-erythro-3-Methylmalate <=> 2-Oxobutanoate. 2-Oxobutanoate + CO2 + NADH + H+ <=> D-erythro-3-Methylmalate + NAD+ (R00994, EC 1.1.1.85). Catalysed by 3-isopropylmalate dehydrogenase: Echvi_2062.

[Glycine cleavage system (module M00621, complete in this genome)]
1) Glycine + Lipoylprotein <=> [Protein]-S8-aminomethyldihydrolipoyllysine + CO2 (R03425, EC 1.4.4.2). Catalysed by glycine cleavage system P protein (glycine dehydrogenase): Echvi_0744.
2) [Protein]-S8-aminomethyldihydrolipoyllysine + Tetrahydrofolate <=> Dihydrolipoylprotein + 5,10-Methylenetetrahydrofolate + Ammonia (R04125, EC 2.1.2.10). Catalysed by glycine cleavage system T protein (aminomethyltransferase): Echvi_0091.
3) Dihydrolipoylprotein <=> Lipoylprotein. Dihydrolipoylprotein + NAD+ <=> Lipoylprotein + NADH + H+ (R03815, EC 1.8.1.4). Catalysed by dihydrolipoyl dehydrogenase: Echvi_0770, Echvi_4609.
4) From the substrate of step 2: Glycine + Tetrahydrofolate <=> Ammonia + 5,10-Methylenetetrahydrofolate. Glycine + Tetrahydrofolate + NAD+ <=> 5,10-Methylenetetrahydrofolate + Ammonia + CO2 + NADH + H+ (R01221, EC 1.4.1.27). Catalysed by glycine cleavage system P protein (glycine dehydrogenase): Echvi_0744; dihydrolipoyl dehydrogenase: Echvi_0770, Echvi_4609; glycine cleavage system T protein (aminomethyltransferase): Echvi_0091; glycine cleavage system H protein: Echvi_4084.

[Galactose degradation, Leloir pathway, galactose => alpha-D-glucose-1P (module M00632, complete in this genome)]
1) D-Galactose <=> alpha-D-Galactose (R10619, EC 5.1.3.3). Catalysed by aldose 1-epimerase: Echvi_0502, Echvi_0697.
2) alpha-D-Galactose <=> alpha-D-Galactose 1-phosphate. ATP + alpha-D-Galactose <=> ADP + alpha-D-Galactose 1-phosphate (R01092, EC 2.7.1.6). Catalysed by galactokinase: Echvi_0696.
3) alpha-D-Galactose 1-phosphate + UDP-glucose <=> UDP-alpha-D-galactose + D-Glucose 1-phosphate. UDP-glucose + alpha-D-Galactose 1-phosphate <=> D-Glucose 1-phosphate + UDP-alpha-D-galactose (R00955, EC 2.7.7.12). Catalysed by UDPglucose--hexose-1-phosphate uridylyltransferase: Echvi_0695.
4) UDP-alpha-D-galactose <=> UDP-glucose. UDP-glucose <=> UDP-alpha-D-galactose (R00291, EC 5.1.3.2). Catalysed by UDP-glucose 4-epimerase: Echvi_1472.

[Leucine biosynthesis, 2-oxoisovalerate => 2-oxoisocaproate (module M00432, complete in this genome)]
1) 3-Methyl-2-oxobutanoic acid + Acetyl-CoA <=> alpha-Isopropylmalate. alpha-Isopropylmalate + CoA <=> Acetyl-CoA + 3-Methyl-2-oxobutanoic acid + H2O (R01213, EC 2.3.3.13). Catalysed by 2-isopropylmalate synthase: Echvi_3833.
2) alpha-Isopropylmalate => (2R,3S)-3-Isopropylmalate. alpha-Isopropylmalate <=> 2-Isopropylmaleate + H2O (R03968, EC 4.2.1.33). Catalysed by 3-isopropylmalate/(R)-2-methylmalate dehydratase large subunit: Echvi_2059; 3-isopropylmalate/(R)-2-methylmalate dehydratase small subunit: Echvi_2060. Then: (2R,3S)-3-Isopropylmalate <=> 2-Isopropylmaleate + H2O (R04001, EC 4.2.1.33). Catalysed by 3-isopropylmalate/(R)-2-methylmalate dehydratase large subunit: Echvi_2059; 3-isopropylmalate/(R)-2-methylmalate dehydratase small subunit: Echvi_2060.
3) (2R,3S)-3-Isopropylmalate <=> 4-Methyl-2-oxopentanoate. (2R,3S)-3-Isopropylmalate + NAD+ <=> (2S)-2-Isopropyl-3-oxosuccinate + NADH + H+ (R04426, EC 1.1.1.85). Catalysed by 3-isopropylmalate dehydrogenase: Echvi_2062. Then: 4-Methyl-2-oxopentanoate + CO2 <=> (2S)-2-Isopropyl-3-oxosuccinate (R01652). Non-enzymatic.

[Fatty acid biosynthesis, initiation (module M00082, complete in this genome)]
1) Acetyl-CoA <=> Malonyl-CoA. ATP + Acetyl-CoA + HCO3- <=> ADP + Orthophosphate + Malonyl-CoA (R00742, EC 6.4.1.2). Catalysed by acetyl-CoA carboxylase, biotin carboxylase subunit: Echvi_0191; acetyl-CoA carboxylase carboxyl transferase subunit alpha: Echvi_3359; acetyl-CoA carboxylase carboxyl transferase subunit beta: Echvi_0763; acetyl-CoA carboxylase biotin carboxyl carrier protein: Echvi_0190.
2) Malonyl-CoA <=> Malonyl-[acyl-carrier protein]. Malonyl-CoA + Acyl-carrier protein <=> CoA + Malonyl-[acyl-carrier protein] (R01626, EC 2.3.1.39). Catalysed by [acyl-carrier-protein] S-malonyltransferase: Echvi_2791.
3) From the substrate of step 1: Acetyl-CoA <=> Acetyl-[acyl-carrier protein]. Reaction R01624. No gene is listed for this step.
4) Acetyl-[acyl-carrier protein] + Malonyl-[acyl-carrier protein] <=> Acetoacetyl-[acp]. Reaction R04355 (Echvi_0470, Echvi_2314), as in step 1 of module M00083.
* Alternative to steps 3-4: Acetyl-CoA + Malonyl-[acyl-carrier protein] <=> Acetoacetyl-[acp]. Acetyl-CoA + Malonyl-[acyl-carrier protein] <=> Acetoacetyl-[acp] + CoA + CO2 (R10707, EC 2.3.1.180). Catalysed by 3-oxoacyl-[acyl-carrier-protein] synthase III: Echvi_0188, Echvi_3889.

[dTDP-L-Rha biosynthesis, Glc-1P => dTDP-L-Rha (module M00793, complete in this genome)]
1) D-Glucose 1-phosphate <=> dTDP-glucose. dTTP + D-Glucose 1-phosphate <=> Diphosphate + dTDP-glucose (R02328, EC 2.7.7.24). Catalysed by glucose-1-phosphate thymidylyltransferase: Echvi_2361.
2) dTDP-glucose <=> dTDP-4-oxo-6-deoxy-D-glucose. dTDP-glucose <=> dTDP-4-oxo-6-deoxy-D-glucose + H2O (R06513, EC 4.2.1.46). Catalysed by dTDP-glucose 4,6-dehydratase: Echvi_2329.
3) dTDP-4-oxo-6-deoxy-D-glucose <=> dTDP-4-dehydro-beta-L-rhamnose (R06514, EC 5.1.3.13). Catalysed by dTDP-4-dehydrorhamnose 3,5-epimerase: Echvi_1151.
4) dTDP-4-dehydro-beta-L-rhamnose <=> dTDP-L-rhamnose. dTDP-L-rhamnose + NADP+ <=> dTDP-4-dehydro-beta-L-rhamnose + NADPH + H+ (R02777, EC 1.1.1.133). Catalysed by dTDP-4-dehydrorhamnose reductase: Echvi_1746.

[Lipoic acid biosynthesis, plants and bacteria, octanoyl-ACP => dihydrolipoyl-E2/H (module M00881, complete in this genome)]
1) Octanoyl-[acp] <=> [Lipoyl-carrier protein E2]-N6-octanoyl-L-lysine. Octanoyl-[acp] + Lipoyl-carrier protein E2 <=> [Lipoyl-carrier protein E2]-N6-octanoyl-L-lysine + Acyl-carrier protein (R12427, EC 2.3.1.181). Catalysed by lipoyl(octanoyl) transferase: Echvi_0672.
2) [Lipoyl-carrier protein E2]-N6-octanoyl-L-lysine <=> Enzyme N6-(dihydrolipoyl)lysine. [Lipoyl-carrier protein E2]-N6-octanoyl-L-lysine + [Fe-S] cluster scaffold protein carrying a [4Fe-4S]2+ cluster + 2 S-Adenosyl-L-methionine + 2 Reduced [2Fe-2S] ferredoxin + 8 H+ <=> Enzyme N6-(dihydrolipoyl)lysine + [Fe-S] cluster scaffold protein + 2 Hydrogen sulfide + 4 Fe2+ + 2 L-Methionine + 2 5'-Deoxyadenosine + 2 Oxidized [2Fe-2S] ferredoxin (R12423, EC 2.8.1.8). Catalysed by lipoyl synthase: Echvi_0606.
3) From the substrate of step 1: Octanoyl-[acp] <=> [Glycine cleavage system H]-N6-octanoyl-L-lysine. Octanoyl-[acp] + Glycine cleavage system H <=> [Glycine cleavage system H]-N6-octanoyl-L-lysine + Acyl-carrier protein (R12428, EC 2.3.1.181). Catalysed by lipoyl(octanoyl) transferase: Echvi_0672.
4) [Glycine cleavage system H]-N6-octanoyl-L-lysine <=> Dihydrolipoylprotein. [Glycine cleavage system H]-N6-octanoyl-L-lysine + [Fe-S] cluster scaffold protein carrying a [4Fe-4S]2+ cluster + 2 S-Adenosyl-L-methionine + 2 Reduced [2Fe-2S] ferredoxin + 8 H+ <=> Dihydrolipoylprotein + [Fe-S] cluster scaffold protein + 2 Hydrogen sulfide + 4 Fe2+ + 2 L-Methionine + 2 5'-Deoxyadenosine + 2 Oxidized [2Fe-2S] ferredoxin (R12424, EC 2.8.1.8). Catalysed by lipoyl synthase: Echvi_0606.

[Proline metabolism (module M00972, complete in this genome)]
1) L-Ornithine <=> L-Glutamate 5-semialdehyde. L-Ornithine + 2-Oxoglutarate <=> L-Glutamate 5-semialdehyde + L-Glutamate (R00667, EC 2.6.1.13). Catalysed by ornithine--oxo-acid transaminase: Echvi_0577.
2) L-Glutamate 5-semialdehyde <=> (S)-1-Pyrroline-5-carboxylate. L-Glutamate 5-semialdehyde <=> (S)-1-Pyrroline-5-carboxylate + H2O (R03314). Non-enzymatic.
3) (S)-1-Pyrroline-5-carboxylate <=> L-Proline. L-Proline + NAD+ <=> (S)-1-Pyrroline-5-carboxylate + NADH + H+ (R01248, EC 1.5.1.2). Catalysed by pyrroline-5-carboxylate reductase: Echvi_2479, Echvi_2635. Alternatively: L-Proline + NADP+ <=> (S)-1-Pyrroline-5-carboxylate + NADPH + H+ (R01251, EC 1.5.1.2). Catalysed by pyrroline-5-carboxylate reductase: Echvi_2479, Echvi_2635.
4) L-Proline <=> (S)-1-Pyrroline-5-carboxylate. L-Proline + Quinone <=> (S)-1-Pyrroline-5-carboxylate + Hydroquinone (R01253, EC 1.5.5.2). Catalysed by proline dehydrogenase: Echvi_0119.

[Thiamine salvage pathway, HMP/HET => TMP (module M00899, complete in this genome)]
1) 5-(2-Hydroxyethyl)-4-methylthiazole <=> 4-Methyl-5-(2-phosphooxyethyl)thiazole. ATP + 5-(2-Hydroxyethyl)-4-methylthiazole <=> ADP + 4-Methyl-5-(2-phosphooxyethyl)thiazole (R04448, EC 2.7.1.50). Catalysed by hydroxyethylthiazole kinase: Echvi_0217.
2) New starting compound: 4-Amino-5-hydroxymethyl-2-methylpyrimidine <=> 4-Amino-2-methyl-5-(phosphooxymethyl)pyrimidine. ATP + 4-Amino-5-hydroxymethyl-2-methylpyrimidine <=> ADP + 4-Amino-2-methyl-5-(phosphooxymethyl)pyrimidine (R03471, EC 2.7.1.49). Catalysed by hydroxymethylpyrimidine/phosphomethylpyrimidine kinase: Echvi_0215.
3) 4-Amino-2-methyl-5-(phosphooxymethyl)pyrimidine <=> 4-Amino-5-hydroxymethyl-2-methylpyrimidine diphosphate. ATP + 4-Amino-2-methyl-5-(phosphooxymethyl)pyrimidine <=> ADP + 4-Amino-5-hydroxymethyl-2-methylpyrimidine diphosphate (R04509, EC 2.7.4.7). Catalysed by hydroxymethylpyrimidine/phosphomethylpyrimidine kinase: Echvi_0215.
4) 4-Amino-5-hydroxymethyl-2-methylpyrimidine diphosphate + 4-Methyl-5-(2-phosphooxyethyl)thiazole <=> Thiamin monophosphate. 4-Amino-5-hydroxymethyl-2-methylpyrimidine diphosphate + 4-Methyl-5-(2-phosphooxyethyl)thiazole <=> Diphosphate + Thiamin monophosphate (R03223, EC 2.5.1.3). Catalysed by thiamine-phosphate pyrophosphorylase: Echvi_0216, Echvi_3565, Echvi_3566.

[UDP-GalNAcA biosynthesis, UDP-GlcNAc => UDP-GalNAcA (module M01036, complete in this genome)]
1) UDP-N-acetyl-alpha-D-glucosamine <=> UDP-N-acetyl-2-amino-2-deoxy-D-glucuronate. UDP-N-acetyl-alpha-D-glucosamine + 2 NAD+ + H2O <=> UDP-N-acetyl-2-amino-2-deoxy-D-glucuronate + 2 NADH + 2 H+ (R00421, EC 1.1.1.136). Catalysed by UDP-N-acetyl-D-glucosamine/UDP-N-acetyl-D-galactosamine dehydrogenase: Echvi_4400, Echvi_4406.
2) UDP-N-acetyl-2-amino-2-deoxy-D-glucuronate <=> UDP-N-acetyl-D-galactosaminuronic acid (R08706, EC 5.1.3.45). Catalysed by UDP-N-acetylglucosamine/UDP-N-acetyl-alpha-D-glucosaminouronate 4-epimerase: Echvi_4409.
3) From the substrate of step 1: UDP-N-acetyl-alpha-D-glucosamine <=> UDP-N-acetyl-D-galactosamine (R00418, EC 5.1.3.7). Catalysed by UDP-N-acetylglucosamine/UDP-N-acetyl-alpha-D-glucosaminouronate 4-epimerase: Echvi_4409.
4) UDP-N-acetyl-D-galactosamine <=> UDP-N-acetyl-D-galactosaminuronic acid. UDP-N-acetyl-D-galactosamine + 2 NAD+ + H2O <=> UDP-N-acetyl-D-galactosaminuronic acid + 2 NADH + 2 H+ (R06894, EC 1.1.1.-). Catalysed by UDP-N-acetyl-D-glucosamine/UDP-N-acetyl-D-galactosamine dehydrogenase: Echvi_4400, Echvi_4406.

[Astaxanthin biosynthesis, beta-carotene => astaxanthin (module M01044, complete in this genome)]
1) beta-Carotene <=> Echinenone. beta-Carotene + 2 Reduced acceptor + 2 Oxygen <=> Echinenone + 2 Acceptor + 3 H2O (R05345, EC 1.14.99.63). Catalysed by beta-carotene/zeaxanthin 4-ketolase: Echvi_1481.
2) Echinenone <=> Canthaxanthin. Echinenone + 2 Reduced acceptor + 2 Oxygen <=> Canthaxanthin + 2 Acceptor + 3 H2O (R07563, EC 1.14.99.63). Catalysed by beta-carotene/zeaxanthin 4-ketolase: Echvi_1481.
3) Canthaxanthin <=> Phoenicoxanthin. Canthaxanthin + 2 Reduced ferredoxin + H+ + Oxygen <=> Phoenicoxanthin + 2 Oxidized ferredoxin + H2O (R07568, EC 1.14.15.24). Catalysed by beta-carotene 3-hydroxylase: Echvi_1255.
